One subsystem of AGORA2 Arcobacter butzleri 7h1h, a genome-scale metabolic model of Arcobacter butzleri 7h1h, version 2.01: 6 reactions and 7 genes.

1. (5-L-Glutamyl)-L-amino-acid 5-glutamyltransferase (cyclizing)
   L-gamma-Glutamyl-L-amino acid <-> 5-oxoprolinate + L-2-Amino acid  (cytosol)
   Genes: WP_020848322.1

2. 5-Oxoproline Amidohydrolase (ATP-Hydrolysing) (Ir), EC 3.5.2.9
   5-oxoprolinate + ATP + 2 Water -> ADP + L-glutamate + proton + hydrogenphosphate  (cytosol)
   Genes: A7H1H_RS07715
   MetaNetX MNXR33124

3. Gamma-glutamyltransferase, EC 2.3.2.2
   L-cysteinylglycine + L-glutamate -> Reduced glutathione + Water  (cytosol)
   MetaNetX MNXR31648

4. Alanyl Aminopeptidase (Cys-Gly), EC 3.4.11.1, 3.4.11.2, 3.4.11.23, 3.4.13.-, 3.4.13.18
   L-cysteinylglycine + Water -> L-cysteine + Glycine  (cytosol)
   Genes: A7H1H_RS03710 or A7H1H_RS03375 or A7H1H_RS02410 or A7H1H_RS06385
   Rhea 28786; KEGG R00899; MetaNetX MNXR95828

5. trypanothione:hydroperoxide oxidoreductase
   N1,N8-Bis(glutathionyl)spermidine + Hydroperoxide <-> Water + ROH + Trypanothione disulfide  (cytosol)
   Genes: WP_004511217.1

6. (5-L-Glutamyl)-L-Amino-Acid 5-Glutamyltransferase (Cyclizing), EC 2.3.2.4
   gamma-L-Glutamyl-L-cysteine -> 5-oxoprolinate + L-cysteine  (cytosol)
   Genes: WP_020848322.1
   KEGG R02743; MetaNetX MNXR105350

Genes: WP_020848322.1, A7H1H_RS03710, A7H1H_RS03375, A7H1H_RS02410, A7H1H_RS06385, A7H1H_RS07715, WP_004511217.1

Subsystem: Glutathione metabolism